Cardiolipin Biosynthesis CL(a-13:0/i-17:0/i-18:0/i-12:0)[rac] (PW471214)

Organism: Homo sapiens
Category: Metabolic

Description:
Cardiolipin (CL) is an important component of the inner mitochondrial membrane where it constitutes about 20% of the total lipid composition. It is essential for the optimal function of numerous enzymes that are involved in mitochondrial energy metabolism (Wikipedia). Cardiolipin biosynthesis occurs mainly in the mitochondria, but there also exists an alternative synthesis route for CDP-diacylglycerol that takes place in the endoplasmic reticulum. This second route may supplement this pathway. All membrane-localized enzymes are coloured dark green in the image. First, dihydroxyacetone phosphate (or glycerone phosphate) from glycolysis is used by the cytosolic enzyme glycerol-3-phosphate dehydrogenase [NAD(+)] to synthesize sn-glycerol 3-phosphate. Second, the mitochondrial outer membrane enzyme glycerol-3-phosphate acyltransferase esterifies an acyl-group to the sn-1 position of sn-glycerol 3-phosphate to form 1-acyl-sn-glycerol 3-phosphate (lysophosphatidic acid or LPA). Third, the enzyme 1-acyl-sn-glycerol-3-phosphate acyltransferase converts LPA into phosphatidic acid (PA or 1,2-diacyl-sn-glycerol 3-phosphate) by esterifying an acyl-group to the sn-2 position of the glycerol backbone. PA is then transferred to the inner mitochondrial membrane to continue cardiolipin synthesis. Fourth, magnesium-dependent phosphatidate cytidylyltransferase catalyzes the conversion of PA into CDP-diacylglycerol. Fifth, CDP-diacylglycerol--glycerol-3-phosphate 3-phosphatidyltransferase synthesizes phosphatidylglycerophosphate (PGP). Sixth, phosphatidylglycerophosphatase and protein-tyrosine phosphatase dephosphorylates PGP to form phosphatidylglycerol (PG). Last, cardiolipin synthase catalyzes the synthesis of cardiolipin by transferring a phosphatidyl group from a second CDP-diacylglycerol to PG. It requires a divalent metal cation cofactor.

Proteins:
Glycerol-3-phosphate dehydrogenase [NAD(+)], cytoplasmic (GPD1, P21695); 1-Acyl-sn-glycerol-3-phosphate acyltransferase epsilon (AGPAT5, Q9NUQ2); Phosphatidate cytidylyltransferase 2 (CDS2, O95674); CDP-diacylglycerol--glycerol-3-phosphate 3-phosphatidyltransferase, mitochondrial (PGS1, Q32NB8); Phosphatidylglycerophosphatase and protein-tyrosine phosphatase 1 (PTPMT1, Q8WUK0); Cardiolipin synthase (CRLS1, Q9UJA2); Glycerol-3-phosphate acyltransferase

Genes in the diagram:
GPAM

Metabolites:
Anteisotridecanoyl-CoA; CDP-DG(a-13:0/i-17:0); CDP-DG(i-18:0/i-12:0); Coenzyme A; Cytidine monophosphate; Cytidine triphosphate; Dihydroxyacetone phosphate; Glycerol 3-phosphate; Hydrogen Ion; Isoheptadecanoyl-CoA; LysoPA(a-13:0/0:0); NAD; NADH; PA(a-13:0/i-17:0); PG(16:0/16:0); PGP(a-13:0/i-17:0); Phosphate; Pyrophosphate; Water

Reactions among these elements:
1. Dihydroxyacetone phosphate + NADH => Glycerol 3-phosphate + NAD; catalysed by Glycerol-3-phosphate dehydrogenase [NAD(+)], cytoplasmic (GPD1)
2. Anteisotridecanoyl-CoA + Glycerol 3-phosphate => Coenzyme A + LysoPA(a-13:0/0:0); catalysed by Glycerol-3-phosphate acyltransferase (GPAM)
3. LysoPA(a-13:0/0:0) + Isoheptadecanoyl-CoA => PA(a-13:0/i-17:0) + Coenzyme A; catalysed by 1-Acyl-sn-glycerol-3-phosphate acyltransferase epsilon (AGPAT5)
4. Cytidine triphosphate + PA(a-13:0/i-17:0) => Pyrophosphate + CDP-DG(a-13:0/i-17:0); catalysed by Phosphatidate cytidylyltransferase 2 (CDS2)
5. CDP-DG(a-13:0/i-17:0) + Glycerol 3-phosphate => PGP(a-13:0/i-17:0) + Cytidine monophosphate; catalysed by CDP-diacylglycerol--glycerol-3-phosphate 3-phosphatidyltransferase, mitochondrial (PGS1)

References:
PMID 16678169, PMID 21173190, PMID 22409430, PMID 18238778, PMID 16460752